One subsystem of AAA041L13_SEED_model (celawson87/reverseEcology), a genome-scale metabolic model of an organism or community that the file does not name: 31 reactions and 24 genes.
The model file names no subsystems; reactions are grouped by the subsystem or pathway that their identifiers have in BiGG, VMH, KEGG or MetaCyc, so a group may be only a fragment of its pathway.

1. ATP:nucleoside-diphosphate phosphatransferase, EC 2.7.4.6
   ATP + UDP <=> UTP + ADP  (cytosol_0)
   Genes: kb|g.261700.CDS.35

2. UTP:ammonia ligase(ADP-forming), EC 6.3.4.2
   ATP + NH3 + UTP <=> 2 H+ + Phosphate + ADP + CTP  (cytosol_0)
   Genes: kb|g.261700.CDS.611

3. ATP:nucleoside-diphosphate phosphatransferase, EC 2.7.4.6
   ATP + CDP <=> ADP + CTP  (cytosol_0)
   Genes: kb|g.261700.CDS.35

4. UTP:ammonia ligase(ADP-forming), EC 6.3.4.2
   ATP + H2O + UTP + L-Glutamine => 2 H+ + Phosphate + L-Glutamate + ADP + CTP  (cytosol_0)
   Genes: kb|g.261700.CDS.611

5. (S)-Dihydroorotate:oxygen oxidoreductase, EC 1.3.99.11
   S-Dihydroorotate + O2 => Orotate + H2O2  (cytosol_0)
   Genes: kb|g.261700.CDS.447 and kb|g.261700.CDS.446

6. Orotidine-5'-phosphate:pyrophosphate phosphoribosyltransferase, EC 2.4.2.10
   Orotate + PRPP => PPi + Orotidylic acid  (cytosol_0)
   Genes: kb|g.261700.CDS.642

7. Orotidine-5'-phosphate carboxy-lyase, EC 4.1.1.23
   H+ + Orotidylic acid => UMP + CO2  (cytosol_0)
   Genes: kb|g.261700.CDS.445

8. Uridine 5'-monophosphate phosphohydrolase, EC 3.1.3.5
   UMP + H2O => Uridine + H+ + Phosphate  (cytosol_0)
   Genes: kb|g.261700.CDS.1007

9. Cytidine-5'-monophosphate phosphohydrolase, EC 3.1.3.5
   H2O + CMP => Cytidine + H+ + Phosphate  (cytosol_0)
   Genes: kb|g.261700.CDS.1007

10. Cytidine aminohydrolase, EC 3.5.4.5
   Cytidine + H+ + H2O => Uridine + NH3  (cytosol_0)
   Genes: kb|g.261700.CDS.196

11. 2'-Deoxycytidine 5'-monophosphate phosphohydrolase, EC 3.1.3.5
   dCMP + H2O => H+ + Phosphate + Deoxycytidine  (cytosol_0)
   Genes: kb|g.261700.CDS.1007

12. Deoxycytidine aminohydrolase, EC 3.5.4.5
   H+ + H2O + Deoxycytidine => Deoxyuridine + NH3  (cytosol_0)
   Genes: kb|g.261700.CDS.196

13. ATP:deoxyuridine 5'-phosphotransferase, EC 2.7.1.21
   Deoxyuridine + ATP <=> dUMP + ADP  (cytosol_0)
   Genes: kb|g.261700.CDS.373

14. 5'-nucleotidase (dUMP), EC 3.1.3.5
   H2O + dUMP => Deoxyuridine + H+ + Phosphate  (cytosol_0)
   Genes: kb|g.261700.CDS.1007

15. deoxyuridine:orthophosphate 2-deoxy-D-ribosyltransferase, EC 2.4.2.4
   Deoxyuridine + H+ + Phosphate <=> Uracil + deoxyribose-1-phosphate  (cytosol_0)
   Genes: kb|g.261700.CDS.186

16. UMP:pyrophosphate phosphoribosyltransferase, EC 2.4.2.9
   Uracil + PRPP => UMP + PPi  (cytosol_0)
   Genes: (kb|g.261700.CDS.452 or kb|g.261700.CDS.1397) and kb|g.261700.CDS.452

17. Uracil hydro-lyase (adding D-ribose 5-phosphate), EC 4.2.1.70
   Uracil + ribose-5-phosphate => H2O + Pseudouridine 5'-phosphate  (cytosol_0)
   Genes: (unknown gene and kb|g.261700.CDS.324) or unknown genes and kb|g.261700.CDS.108 and unknown genes

18. Thymidine:orthophosphate deoxyribosyltransferase, EC 2.4.2.4
   H+ + Thymidine + Phosphate <=> Thymine + deoxyribose-1-phosphate  (cytosol_0)
   Genes: kb|g.261700.CDS.195

19. (S)-Dihydroorotate amidohydrolase, EC 3.5.2.3
   H2O + S-Dihydroorotate <=> H+ + N-Carbamoyl-L-aspartate  (cytosol_0)
   Genes: kb|g.261700.CDS.450

20. Carbon-dioxide:L-glutamine amido-ligase (ADP-forming,, EC 6.3.5.5
   2 ATP + H2O + L-Glutamine + H2CO3 => H+ + Phosphate + Carbamoylphosphate + L-Glutamate + 2 ADP  (cytosol_0)
   Genes: kb|g.261700.CDS.449 and kb|g.261700.CDS.448

21. Carbamoyl-phosphate:L-aspartate carbamoyltransferase, EC 2.1.3.2
   L-Aspartate + Carbamoylphosphate => 2 H+ + Phosphate + N-Carbamoyl-L-aspartate  (cytosol_0)
   Genes: kb|g.261700.CDS.451

22. ATP:nucleoside-diphosphate phosphatransferase, EC 2.7.4.6
   ATP + dUDP <=> dUTP + ADP  (cytosol_0)
   Genes: kb|g.261700.CDS.35

23. dUTP nucleotidohydrolase, EC 3.6.1.23
   dUTP + H2O => PPi + dUMP  (cytosol_0)
   Genes: kb|g.261700.CDS.429 or kb|g.261700.CDS.1387

24. ATP:thymidine 5'-phosphotransferase, EC 2.7.1.21
   ATP + Thymidine <=> dTMP + ADP  (cytosol_0)
   Genes: kb|g.261700.CDS.373

25. ATP:dTMP phosphotransferase, EC 2.7.4.9
   ATP + dTMP <=> dTDP + ADP  (cytosol_0)
   Genes: kb|g.261700.CDS.545

26. ATP:nucleoside-diphosphate phosphatransferase, EC 2.7.4.6
   ATP + dTDP <=> TTP + ADP  (cytosol_0)
   Genes: kb|g.261700.CDS.35

27. Thymidylate 5'-phosphohydrolase, EC 3.1.3.5
   H2O + dTMP => H+ + Thymidine + Phosphate  (cytosol_0)
   Genes: kb|g.261700.CDS.1007

28. ATP:nucleoside-diphosphate phosphatransferase, EC 2.7.4.6
   ATP + dCDP <=> dCTP + ADP  (cytosol_0)
   Genes: kb|g.261700.CDS.35

29. 2'-Deoxycytidine diphosphate:oxidized-thioredoxin 2'-oxidoreductase, EC 1.17.4.1
   CDP + trdrd => trdox + H2O + dCDP  (cytosol_0)
   Genes: kb|g.261700.CDS.1295

30. TRDR, EC 1.8.1.9
   trdox + H+ + NADPH <=> NADP + trdrd  (cytosol_0)
   Genes: kb|g.261700.CDS.673

31. 2'-Deoxyuridine 5'-diphosphate:oxidized-thioredoxin, EC 1.17.4.1
   UDP + trdrd => trdox + H2O + dUDP  (cytosol_0)
   Genes: kb|g.261700.CDS.1295

Subsystem: Pyrimidine metabolism